iYL1228 strain model KP12771: Murein Biosynthesis
Organism: Klebsiella pneumoniae strain KP12771
10 reactions and 9 genes.

- H2O + Two linked disacharide pentapeptide and tripeptide murein units (uncrosslinked, middle of chain) -> D-Alanine + Two linked disacharide tetrapeptide and tripeptide murein units (uncrosslinked, middle of chain) in the periplasm. Murein D,D-carboxypeptidase (murein5p3p) (periplasm) (EC 3.4.16.4), encoded by dacC or dacB or dacA or dacD.
- 2 Undecaprenyl-diphospho-N-acetylmuramoyl-(N-acetylglucosamine)-L-ala-D-glu-meso-2,6-diaminopimeloyl-D-ala-D-ala [cytosol] -> 2 H+ [cytosol] + Two linked disacharide pentapeptide murein units (uncrosslinked, middle of chain) [periplasm] + 2 Undecaprenyl diphosphate [cytosol]. Murein polymerizing transglycosylase, encoded by mrcB or pbpC or mrcA.
- Two linked disacharide pentapeptide murein units (uncrosslinked, middle of chain) -> D-Alanine + Two disacharide linked murein units, pentapeptide crosslinked tetrapeptide (A2pm->D-ala) (middle of chain) in the periplasm. Murein crosslinking transpeptidase 1A:(A2pm->D-ala) (periplasm), encoded by mrcB or mrcA or ftsI or mrdA.
- H2O + Two disacharide linked murein units, pentapeptide crosslinked tetrapeptide (A2pm->D-ala) (middle of chain) -> D-Alanine + Two disacharide linked murein units, tetrapeptide corsslinked tetrapeptide (A2pm->D-ala) (middle of chain) in the periplasm. Murein D,D-carboxypeptidase (murein5px4p) (periplasm) (EC 3.4.16.4), encoded by dacC or dacB or dacD or dacA.
- Two linked disacharide pentapeptide murein units (uncrosslinked, middle of chain) -> D-Alanyl-D-alanine + Two disacharide linked murein units, pentapeptide corsslinked tripeptide (A2pm->A2pm) (middle of chain) in the periplasm. Murein crosslinking transpeptidase 1B:(A2pm->A2pm) (periplasm), encoded by mrcB or mrcA.
- H2O + Two linked disacharide pentapeptide murein units (uncrosslinked, middle of chain) -> D-Alanine + Two linked disacharide pentapeptide and tetrapeptide murein units (uncrosslinked, middle of chain) in the periplasm. Murein D,D-carboxypeptidase (murein5p5p) (periplasm) (EC 3.4.16.4), encoded by dacB or dacD or dacC or dacA.
- H2O + Two linked disacharide pentapeptide and tetrapeptide murein units (uncrosslinked, middle of chain) -> D-Alanine + Two linked disacharide tetrapeptide murein units (uncrosslinked, middle of chain) in the periplasm. Murein D,D-carboxypeptidase (murein5p4p) (periplasm) (EC 3.4.16.4), encoded by dacA or dacD or dacC or dacB.
- Two linked disacharide pentapeptide murein units (uncrosslinked, middle of chain) [periplasm] + Undecaprenyl-diphospho-N-acetylmuramoyl-(N-acetylglucosamine)-L-ala-D-glu-meso-2,6-diaminopimeloyl-D-ala-D-ala [cytosol] -> H+ [cytosol] + Three linked disacharide pentapeptide murein units (uncrosslinked, middle of chain) [periplasm] + Undecaprenyl diphosphate [cytosol]. Murein polymerizing transglycosylase 2 (three linked units), encoded by pbpC or mrcB or mrcA.
- Three linked disacharide pentapeptide murein units (uncrosslinked, middle of chain) -> 2 D-Alanine + Three disacharide linked murein units (pentapeptide crosslinked tetrapeptide (A2pm->D-ala) tetrapeptide corsslinked tetrapeptide (A2pm->D-ala)) (middle of chain) in the periplasm. Murein crosslinking transpeptidase 1A:(A2pm->D-ala) (periplasm), encoded by mrcA or mrcB or ftsI or mrdA.
- H2O + Three disacharide linked murein units (pentapeptide crosslinked tetrapeptide (A2pm->D-ala) tetrapeptide corsslinked tetrapeptide (A2pm->D-ala)) (middle of chain) -> D-Alanine + Three disacharide linked murein units (tetrapeptide crosslinked tetrapeptide (A2pm->D-ala) & tetrapeptide corsslinked tetrapeptide (A2pm->D-ala)) (middle of chain) in the periplasm. Murein D,D-carboxypeptidase (murein5px4px4p) (periplasm) (EC 3.4.16.4), encoded by dacB or dacD or dacC or dacA.

Genes: mrcB, mrcA, ftsI, mrdA, dacC, dacB, dacD, dacA, pbpC